Organism: Mus musculus
Category: Metabolite Pathway / Metabolic
Propagated by homology from PW039708

Reactions among these elements:
1. Dihydroxyacetone phosphate + NADH => Glycerol 3-phosphate + NAD; catalyst: Glycerol-3-phosphate dehydrogenase [NAD(+)], cytoplasmic (Gpd1)
2. Anteisopentacosanoyl-CoA + Glycerol 3-phosphate => Coenzyme A + LysoPA(a-25:0/0:0); catalyst: Glycerol-3-phosphate acyltransferase (Gpam)
3. LysoPA(a-25:0/0:0) + Tridecanoyl-CoA => Coenzyme A + PA(a-25:0/13:0); catalyst: 1-Acyl-sn-glycerol-3-phosphate acyltransferase (Agpat2)
4. PA(a-25:0/13:0) + Water => DG(a-25:0/13:0/0:0) + Phosphate; catalyst: Phosphatidate phosphatase (Lpin1)
5. DG(a-25:0/13:0/0:0) + Docosanoyl-CoA => TG(a-25:0/13:0/22:0) + Coenzyme A; catalyst: Diacylglycerol O-acyltransferase

Proteins:
Glycerol-3-phosphate dehydrogenase [NAD(+)], cytoplasmic (Gpd1, P13707)

Metabolites:
Anteisopentacosanoyl-CoA; Coenzyme A; DG(a-25:0/13:0/0:0); Dihydroxyacetone phosphate; Docosanoyl-CoA; Glycerol 3-phosphate; Hydrogen Ion; LysoPA(a-25:0/0:0); NAD; NADH; PA(a-25:0/13:0); Phosphate; TG(a-25:0/13:0/22:0); Tridecanoyl-CoA; Water

Description:
A triglyceride (TG, triacylglycerol, TAG, or triacylglyceride) is an ester derived from glycerol and three fatty acids. Triglycerides are the main constituents of body fat in humans and other animals, as well as vegetable fat. They are also present in the blood to enable the bidirectional transference of adipose fat and blood glucose from the liver, and are a major component of human skin oils. (Wikipedia) De novo biosynthesis of triglycerides is also known as the phosphatidic acid pathway, and it is mainly associated with the liver and adipose tissue. All membrane-localized enzymes are coloured dark green in the image. First, dihydroxyacetone phosphate (or glycerone phosphate) from glycolysis is used by the cytosolic enzyme glycerol-3-phosphate dehydrogenase [NAD(+)] to synthesize sn-glycerol 3-phosphate. Second, the mitochondrial outer membrane enzyme glycerol-3-phosphate acyltransferase esterifies an acyl-group to the sn-1 position of sn-glycerol 3-phosphate to form 1-acyl-sn-glycerol 3-phosphate (lysophosphatidic acid or LPA). The next three steps are localized to the endoplasmic reticulum membrane. The enzyme 1-acyl-sn-glycerol-3-phosphate acyltransferase converts LPA into phosphatidic acid (1,2-diacyl-sn-glycerol 3-phosphate) by esterifying an acyl-group to the sn-2 position of the glycerol backbone. Next, magnesium-dependent phosphatidate phosphatase catalyzes the conversion of phosphatidic acid into diacylglycerol. Last, the enzyme diacylglycerol O-acyltransferase synthesizes triacylglycerol from diacylglycerol and a fatty acyl-CoA.

References:
PMID 3027100, PMID 3755721, PMID 3015943, PMID 1721057, PMID 16682971, PMID 16141072, PMID 9299423, PMID 14656967, PMID 15367102, PMID 11792863, PMID 11138012, PMID 9789033

Pathway: De Novo Triacylglycerol Biosynthesis TG(a-25:0/13:0/22:0) (SMP0146764, PW148433)